# Peroxisome - Enterobacter sp. E20
KEGG pathway enx04146
Organism: Enterobacter sp. E20 (Prokaryotes > Bacteria > Enterobacteria > Enterobacter)
Projected from a reference pathway through KEGG orthologs, so not all of it need apply to this organism.
Only part of this genome's gene assignments is listed here.
Class: Cellular Processes > Transport and catabolism

Peroxisomes are essential organelles that play a key role in redox signalling and lipid homeostasis. They contribute to many crucial metabolic processes such as fatty acid oxidation, biosynthesis of ether lipids and free radical detoxification. The biogenesis of peroxisomes starts with the early peroxins PEX3, PEX16 and PEX19 and proceeds via several steps. The import of membrane proteins into peroxisomes needs PEX19 for recognition, targeting and insertion via docking at PEX3. Matrix proteins in the cytosol are recognized by peroxisomal targeting signals (PTS) and transported to the docking complex at the peroxisomal membrane. Peroxisomes' deficiencies lead to severe and often fatal inherited peroxisomal disorders (PD). PDs are usually classified in two groups. The first group is disorders of peroxisome biogenesis which include Zellweger syndrome, and the second group is single peroxisomal enzyme deficiencies.

Genes
* NI40_013380: long-chain fatty acid--CoA ligase [K01897; EC 6.2.1.3]
* nudC (NI40_001030): NAD+ diphosphatase [K03426; EC 3.6.1.22]
* NI40_004270: catalase [K03781; EC 1.11.1.6]
* katE (NI40_009210): hydroperoxidase [K03781; EC 1.11.1.6]
* NI40_021810: superoxide dismutase [K04564; EC 1.15.1.1]
